One subsystem of output_orthofinder_from_CFT073 (PaulineGHG/aucomana), a genome-scale metabolic model of an organism or community that the file does not name: 15 reactions and 7 genes.

1. 3-hydroxydecanoyl-[acyl-carrier-protein] dehydratase
   a (3R)-3-hydroxyhexadecanoyl-[acp] -> H2O + a (2E)-hexadec-2-enoyl-[acp]  (cytosol)
   Genes: SF0954

2. trans hexadecenoyl-[acp] reductase
   a (2E)-hexadec-2-enoyl-[acp] + NADH + H+ -> a palmitoyl-[acp] + NAD+  (cytosol)
   Genes: SF1293

3. 3-oxo-stearoyl-[acyl-carrier protein] synthase
   a palmitoyl-[acp] + a malonyl-[acp] + H+ -> a 3-oxooctadecanoyl-[acp] + CO2 + a soluble [acyl-carrier protein]  (cytosol)
   Genes: (SF1095) or (SF1099) or (SF2399)

4. 3-hydroxydecanoyl-[acyl-carrier-protein] dehydratase
   a (3R)-3-hydroxytetradecanoyl-[acp] -> a (2E)-tetradec-2-enoyl-[acp] + H2O  (cytosol)
   Genes: SF0954

5. trans tetradec-2-enoyl-[acp] reductase
   a (2E)-tetradec-2-enoyl-[acp] + NADH + H+ -> a myristoyl-[acp] + NAD+  (cytosol)
   Genes: SF1293

6. 3-oxo-palmitoyl-[acyl-carrier protein] synthase
   a myristoyl-[acp] + a malonyl-[acp] + H+ -> a 3-oxohexadecanoyl-[acp] + CO2 + a soluble [acyl-carrier protein]  (cytosol)
   Genes: (SF1095) or (SF1099) or (SF2399)

7. 3-hydroxydecanoyl-[acyl-carrier-protein] dehydratase
   a (3R)-3-hydroxyoctadecanoyl-[acp] -> a (2E)-octadec-2-enoyl-[acp] + H2O  (cytosol)
   Genes: SF0954

8. trans-octadec-2-enoyl-[acyl-carrier-protein] reductase
   a (2E)-octadec-2-enoyl-[acp] + NADH + H+ -> a stearoyl-[acp] + NAD+  (cytosol)
   Genes: SF1293

9. Trehalose-phosphatase
   6-O-α-mycolyl-trehalose 6-phosphate + H2O -> α, α'-trehalose 6-α-mycolate + phosphate  (cytosol)
   Genes: SF1944

10. Trehalose-phosphatase
   6-O-cis-methoxy-mycolyl-trehalose 6-phosphate + H2O -> trehalose-cis-methoxy-mono-mycolate + phosphate  (cytosol)
   Genes: SF1944

11. Trehalose-phosphatase
   6-O-trans-methoxy-mycolyl-trehalose 6-phosphate + H2O -> trehalose-trans-methoxy-mono-mycolate + phosphate  (cytosol)
   Genes: SF1944

12. Trehalose-phosphatase
   6-O-cis-keto-mycolyl-trehalose 6-phosphate + H2O -> trehalose-cis-keto-mono-mycolate + phosphate  (cytosol)
   Genes: SF1944

13. Trehalose-phosphatase
   6-O-trans-keto-mycolyl-trehalose 6-phosphate + H2O -> trehalose-trans-keto-mono-mycolate + phosphate  (cytosol)
   Genes: SF1944

14. cis-cyclopropane-Δ19-37-hydroxy-38-methyl-C57:1-[acp] synthase
   S-adenosyl-L-methionine + a cis-delta19-37-methoxy-38-methyl-C57:1-[acp] -> a cis-methoxy-C59-meroacyl-[acp] + S-adenosyl-L-homocysteine + H+  (cytosol)
   Genes: SF1689

15. cis-Δ21-39-hydroxy-40-methyl-C59:1-[acp] reductase
   a cis-delta21-39-oxo-40-methyl-C59:1-[acp] + S-adenosyl-L-methionine -> a cis-keto-C60-meroacyl-[acp] + S-adenosyl-L-homocysteine + H+  (cytosol)
   Genes: SF1689

Genes: SF0954, SF1095, SF1099, SF2399, SF1293, SF1944, SF1689

Subsystem: mycolate biosynthesis